# Cardiolipin Biosynthesis CL(10:0/i-16:0/i-17:0/19:0) (SMP0181818, PW183510)

Organism: Homo sapiens
Category: Metabolite Pathway / Metabolic

## Description
Cardiolipin (CL) is an important component of the inner mitochondrial membrane where it constitutes about 20% of the total lipid composition. It is essential for the optimal function of numerous enzymes that are involved in mitochondrial energy metabolism (Wikipedia). Cardiolipin biosynthesis occurs mainly in the mitochondria, but there also exists an alternative synthesis route for CDP-diacylglycerol that takes place in the endoplasmic reticulum. This second route may supplement this pathway. All membrane-localized enzymes are coloured dark green in the image. First, dihydroxyacetone phosphate (or glycerone phosphate) from glycolysis is used by the cytosolic enzyme glycerol-3-phosphate dehydrogenase [NAD(+)] to synthesize sn-glycerol 3-phosphate. Second, the mitochondrial outer membrane enzyme glycerol-3-phosphate acyltransferase esterifies an acyl-group to the sn-1 position of sn-glycerol 3-phosphate to form 1-acyl-sn-glycerol 3-phosphate (lysophosphatidic acid or LPA). Third, the enzyme 1-acyl-sn-glycerol-3-phosphate acyltransferase converts LPA into phosphatidic acid (PA or 1,2-diacyl-sn-glycerol 3-phosphate) by esterifying an acyl-group to the sn-2 position of the glycerol backbone. PA is then transferred to the inner mitochondrial membrane to continue cardiolipin synthesis. Fourth, magnesium-dependent phosphatidate cytidylyltransferase catalyzes the conversion of PA into CDP-diacylglycerol. Fifth, CDP-diacylglycerol--glycerol-3-phosphate 3-phosphatidyltransferase synthesizes phosphatidylglycerophosphate (PGP). Sixth, phosphatidylglycerophosphatase and protein-tyrosine phosphatase dephosphorylates PGP to form phosphatidylglycerol (PG). Last, cardiolipin synthase catalyzes the synthesis of cardiolipin by transferring a phosphatidyl group from a second CDP-diacylglycerol to PG. It requires a divalent metal cation cofactor.

## References
PMID 16678169, PMID 21173190, PMID 22409430, PMID 18238778, PMID 16460752, PMID 24549054, PMID 7772607, PMID 14702039, PMID 17974005